Glycolysis / Gluconeogenesis in [Clostridium] leptum DSM 753
Subsystem of . (ModelSEED/MicrobiomeNotebooks), a genome-scale metabolic model of [Clostridium] leptum DSM 753. It holds 16 reactions and 33 genes.
The model file names no subsystems; reactions are grouped by the subsystem or pathway that their identifiers have in BiGG, VMH, KEGG or MetaCyc, so a group may be only a fragment of its pathway.

reaction | equation | compartment | EC | gene rule | PMID
D-Glyceraldehyde-3-phosphate:NAD+ oxidoreductase(phosphorylating) | NAD + Phosphate + Glyceraldehyde3-phosphate <-> NADH + H+ + 1,3-Bisphospho-D-glycerate | cytosol | 1.2.1.12, 1.2.1.59 | OMPHBF_11135 | -
ATP:3-phospho-D-glycerate 1-phosphotransferase | ATP + 3-Phosphoglycerate <-> ADP + 1,3-Bisphospho-D-glycerate | cytosol | 2.7.2.3 | OMPHBF_13630 | -
GTP:oxaloacetate carboxy-lyase (adding GTP;phosphoenolpyruvate-forming) | Oxaloacetate + GTP -> CO2 + GDP + Phosphoenolpyruvate | cytosol | 4.1.1.32 | OMPHBF_02215 | -
ATP:pyruvate 2-O-phosphotransferase | ADP + Phosphoenolpyruvate + H+ -> ATP + Pyruvate | cytosol | 2.7.1.40 | OMPHBF_02920 | -
(S)-Lactate:NAD+ oxidoreductase | NAD + L-Lactate <-> NADH + Pyruvate + H+ | cytosol | 1.1.1.27 | OMPHBF_06295 | -
pyruvate:thiamin diphosphate acetaldehydetransferase (decarboxylating) | Pyruvate + TPP + H+ -> CO2 + 2-Hydroxyethyl-ThPP | cytosol | 1.2.4.1, 2.2.1.6, 4.1.1.1 | OMPHBF_00930 or OMPHBF_05415 or OMPHBF_00935 or OMPHBF_05420 | -
pyruvate:ferredoxin 2-oxidoreductase (CoA-acetylating) | CoA + Pyruvate + 2 Oxidizedferredoxin -> CO2 + Acetyl-CoA + H+ + 2 Reducedferredoxin | cytosol | 1.2.7.-, 1.2.7.1 | OMPHBF_07150 or OMPHBF_07145 or OMPHBF_07140 | -
D-glyceraldehyde-3-phosphate aldose-ketose-isomerase | Glyceraldehyde3-phosphate <-> Glycerone-phosphate | cytosol | 5.3.1.1 | OMPHBF_13635 | -
acetyl-CoA:enzyme N6-(dihydrolipoyl)lysine S-acetyltransferase | CoA + S-Acetyldihydrolipoamide -> Acetyl-CoA + Dihydrolipoamide | cytosol | 2.3.1.12 | OMPHBF_00835 | -
2-Phospho-D-glycerate 2,3-phosphomutase | 2-Phospho-D-glycerate <-> 3-Phosphoglycerate | cytosol | 5.4.2.1, 5.4.2.11, 5.4.2.12 | OMPHBF_10565 or OMPHBF_13640 | -
Ethanol:NAD+ oxidoreductase | NAD + Ethanol <-> NADH + H+ + Acetaldehyde | cytosol | 1.1.1.1, 1.1.1.71 | OMPHBF_00630 or OMPHBF_02970 or OMPHBF_03470 or OMPHBF_03740 or OMPHBF_06535 or OMPHBF_07435 or OMPHBF_09925 or OMPHBF_11345 or OMPHBF_07435 | -
Acetate:CoA ligase (AMP-forming) | ATP + CoA + Acetate -> PPi + AMP + Acetyl-CoA + H+ | cytosol | 6.2.1.1 | OMPHBF_11170 | -
alpha-D-Glucose 1-phosphate 1,6-phosphomutase | D-glucose-6-phosphate -> Glucose-1-phosphate | cytosol | 5.4.2.2, 5.4.2.5 | OMPHBF_00965 | -
D-glucose 1-epimerase | D-Glucose <-> beta-D-Glucose | cytosol | 5.1.3.3 | OMPHBF_00140 or OMPHBF_03425 or OMPHBF_03460 or OMPHBF_11180 | -
ATP:alpha-D-glucose 6-phosphotransferase | ATP + ALPHA-D-GLUCOSE <-> ADP + H+ + 6-O-phosphonato-alpha-D-glucopyranose | cytosol | 2.7.1.1, 2.7.1.2 | OMPHBF_03465 or OMPHBF_13785 or OMPHBF_12815 | -
phosphoglucose mutase | 6-O-phosphonato-alpha-D-glucopyranose -> Glucose-1-phosphate | cytosol | 5.4.2.2 | OMPHBF_00965 | -